iteration3_140601_iDMisotopomer_WTEColi_113C80_U13C20_01_OxicWtGlc (dmccloskey/SBaaS): Cysteine Metabolism
Organism: Escherichia coli str. K-12 substr. MG1655
9 reactions and 14 genes.

1. Sulfate adenyltransferase, EC 2.7.7.4
   Sulfate + ATP + H2O + GTP → Diphosphate + Phosphate + GDP + Adenosine 5'-phosphosulfate  (cytosol)
   Genes: cysN [b2751] and cysD [b2752]

2. adenylyl-sulfate kinase, EC 2.7.1.25
   ATP + Adenosine 5'-phosphosulfate → ADP + H+ + 3'-Phosphoadenylyl sulfate  (cytosol)
   Genes: cysC [b2750]

3. phosphoadenylyl-sulfate reductase (thioredoxin), EC 1.8.4.8
   3'-Phosphoadenylyl sulfate + Reduced thioredoxin → 2 H+ + Adenosine 3',5'-bisphosphate + Oxidized thioredoxin + Sulfite  (cytosol)
   Genes: (cysH [b2762] and trxC [b2582]) or (cysH [b2762] and trxA [b3781])

4. 3',5'-bisphosphate nucleotidase, EC 3.1.3.7, 3.1.3.97
   H2O + Adenosine 3',5'-bisphosphate → Phosphate + AMP  (cytosol)
   Genes: cysQ [b4214]

5. sulfite reductase (NADPH2)
   3 Nicotinamide adenine dinucleotide phosphate - reduced + 5 H+ + Sulfite → 3 Nicotinamide adenine dinucleotide phosphate + 3 H2O + Hydrogen sulfide  (cytosol)
   Genes: cysI [b2763] and cysJ [b2764]

6. cysteine synthase, EC 2.5.1.47, 2.5.1.65
   Hydrogen sulfide + O-Acetyl-L-serine → L-Cysteine + H+ + Acetate  (cytosol)
   Genes: cysK [b2414] or cysM [b2421]

7. Cysteine Desulfhydrase, EC 4.4.1.1, 4.4.1.28, 4.4.1.8
   H2O + L-Cysteine → Ammonium + Pyruvate + Hydrogen sulfide  (cytosol)
   Genes: tnaA [b3708] or metC [b3008]

8. serine O-acetyltransferase, EC 2.3.1.30
   L-Serine + Acetyl-CoA → Coenzyme A + O-Acetyl-L-serine  (cytosol)
   Genes: cysE [b3607]

9. SERAT_reverse
   Coenzyme A + O-Acetyl-L-serine → L-Serine + Acetyl-CoA  (cytosol)
   Genes: cysE [b3607]